One subsystem of phaeogem Ectocarpus sp3 FEMALE, a genome-scale metabolic model of Ectocarpus: 3 reactions and 1 gene.

1. (S)-Ureidoglycolate:NAD+ oxidoreductase
   (S)-ureidoglycolate + NAD(P)+ → N-carbamoyl-2-oxoglycine + NAD(P)H + H+  (cytosol)
   Genes: Ecto_sp3_F_contig3690_10242_1

2. cyanase
   carbamate + 2 H+ → CO2 + ammonium  (cytosol)

3. (S)-Ureidoglycolate:NAD+ oxidoreductase
   (S)-ureidoglycolate + NAD+ → N-carbamoyl-2-oxoglycine + NADH + H+  (cytosol)
   Genes: Ecto_sp3_F_contig3690_10242_1

Subsystem: allantoin degradation IV (anaerobic)